Reactions with no subsystem in an organism or community that the file does not name (part 75 of 95)
Subsystem of cochliobolus_maize_leaf_community (niazchebuet/mazie_CH), a genome-scale metabolic model of an organism or community that the file does not name. It holds 2349 reactions and 3344 genes.

1750. Ubiquitin protein-lysine N -ligase (AMP-forming)
   Protein Lysine + ATP + Ubiquitin → Protein N-Ubiquityllysine + Diphosphate + AMP  (cytosol)
   Genes: GRMZM2G164358 or GRMZM2G121303 or GRMZM2G164358 or GRMZM2G005365 or GRMZM2G164358 or GRMZM2G461586 or GRMZM2G164358 or GRMZM2G312110 or GRMZM2G164358 or GRMZM2G101852 or GRMZM2G164358 or GRMZM2G124915 or GRMZM2G164358 or GRMZM2G051101 or GRMZM2G164358 or GRMZM2G309063 or GRMZM2G164358 or GRMZM2G146354 or GRMZM2G164358 or GRMZM2G324540 or GRMZM2G164358 or GRMZM2G037698 or GRMZM2G164358 or GRMZM2G149108 or GRMZM2G164358 or GRMZM2G126795 or GRMZM2G164358 or GRMZM2G061624 or GRMZM2G164358 or GRMZM2G135337 or GRMZM2G164358 or GRMZM2G163398 or GRMZM2G164358 or GRMZM2G063931 or GRMZM2G164358 or GRMZM2G070047 or GRMZM2G164358 or GRMZM2G312693 or GRMZM2G164358 or GRMZM2G153924 or GRMZM2G164358 or GRMZM2G103216 or GRMZM2G164358 or GRMZM2G177276 or GRMZM2G164358 or GRMZM2G116919 or GRMZM2G164358 or GRMZM2G453855 or GRMZM2G164358 or GRMZM2G134176 or GRMZM2G164358 or GRMZM2G115828 or GRMZM2G164358 or GRMZM2G015287 or GRMZM2G164358 or GRMZM2G007122 or GRMZM2G164358 or GRMZM2G086088 or GRMZM2G164358 or AC209755.3_FG003 or GRMZM2G164358 or GRMZM2G074479 or GRMZM2G164358 or GRMZM2G007260 or GRMZM2G164358 or GRMZM2G022206 or GRMZM2G164358 or GRMZM2G024910 or GRMZM2G164358 or GRMZM2G161545 or GRMZM2G164358 or GRMZM2G019971 or GRMZM2G164358 or GRMZM2G143210 or GRMZM2G164358 or GRMZM2G468717 or GRMZM2G164358 or GRMZM2G041561 or GRMZM2G164358 or GRMZM2G111818 or GRMZM2G164358 or GRMZM2G057441 or GRMZM2G164358 or GRMZM2G055643 or GRMZM2G164358 or GRMZM2G028183 or GRMZM2G164358 or GRMZM2G341271 or GRMZM2G164358 or GRMZM2G053764 or GRMZM2G164358 or GRMZM2G034622 or GRMZM2G164358 or GRMZM2G075104 or GRMZM2G164358 or GRMZM2G030805 or GRMZM2G121303 or GRMZM2G005365 or GRMZM2G121303 or GRMZM2G461586 or GRMZM2G121303 or GRMZM2G312110 or GRMZM2G121303 or GRMZM2G101852 or GRMZM2G121303 or GRMZM2G124915 or GRMZM2G121303 or GRMZM2G051101 or GRMZM2G121303 or GRMZM2G309063 or GRMZM2G121303 or GRMZM2G146354 or GRMZM2G121303 or GRMZM2G324540 or GRMZM2G121303 or GRMZM2G037698 or GRMZM2G121303 or GRMZM2G149108 or GRMZM2G121303 or GRMZM2G126795 or GRMZM2G121303 or GRMZM2G061624 or GRMZM2G121303 or GRMZM2G135337 or GRMZM2G121303 or GRMZM2G163398 or GRMZM2G121303 or GRMZM2G063931 or GRMZM2G121303 or GRMZM2G070047 or GRMZM2G121303 or GRMZM2G312693 or GRMZM2G121303 or GRMZM2G153924 or GRMZM2G121303 or GRMZM2G103216 or GRMZM2G121303 or GRMZM2G177276 or GRMZM2G121303 or GRMZM2G116919 or GRMZM2G121303 or GRMZM2G453855 or GRMZM2G121303 or GRMZM2G134176 or GRMZM2G121303 or GRMZM2G115828 or GRMZM2G121303 or GRMZM2G015287 or GRMZM2G121303 or GRMZM2G007122 or GRMZM2G121303 or GRMZM2G086088 or GRMZM2G121303 or AC209755.3_FG003 or GRMZM2G121303 or GRMZM2G074479 or GRMZM2G121303 or GRMZM2G007260 or GRMZM2G121303 or GRMZM2G022206 or GRMZM2G121303 or GRMZM2G024910 or GRMZM2G121303 or GRMZM2G161545 or GRMZM2G121303 or GRMZM2G019971 or GRMZM2G121303 or GRMZM2G143210 or GRMZM2G121303 or GRMZM2G468717 or GRMZM2G121303 or GRMZM2G041561 or GRMZM2G121303 or GRMZM2G111818 or GRMZM2G121303 or GRMZM2G057441 or GRMZM2G121303 or GRMZM2G055643 or GRMZM2G121303 or GRMZM2G028183 or GRMZM2G121303 or GRMZM2G341271 or GRMZM2G121303 or GRMZM2G053764 or GRMZM2G121303 or GRMZM2G034622 or GRMZM2G121303 or GRMZM2G075104 or GRMZM2G121303 or GRMZM2G030805 or GRMZM2G005365 or GRMZM2G461586 or GRMZM2G005365 or GRMZM2G312110 or GRMZM2G005365 or GRMZM2G101852 or GRMZM2G005365 or GRMZM2G124915 or GRMZM2G005365 or GRMZM2G051101 or GRMZM2G005365 or GRMZM2G309063 or GRMZM2G005365 or GRMZM2G146354 or GRMZM2G005365 or GRMZM2G324540 or GRMZM2G005365 or GRMZM2G037698 or GRMZM2G005365 or GRMZM2G149108 or GRMZM2G005365 or GRMZM2G126795 or GRMZM2G005365 or GRMZM2G061624 or GRMZM2G005365 or GRMZM2G135337 or GRMZM2G005365 or GRMZM2G163398 or GRMZM2G005365 or GRMZM2G063931 or GRMZM2G005365 or GRMZM2G070047 or GRMZM2G005365 or GRMZM2G312693 or GRMZM2G005365 or GRMZM2G153924 or GRMZM2G005365 or GRMZM2G103216 or GRMZM2G005365 or GRMZM2G177276 or GRMZM2G005365 or GRMZM2G116919 or GRMZM2G005365 or GRMZM2G453855 or GRMZM2G005365 or GRMZM2G134176 or GRMZM2G005365 or GRMZM2G115828 or GRMZM2G005365 or GRMZM2G015287 or GRMZM2G005365 or GRMZM2G007122 or GRMZM2G005365 or GRMZM2G086088 or GRMZM2G005365 or AC209755.3_FG003 or GRMZM2G005365 or GRMZM2G074479 or GRMZM2G005365 or GRMZM2G007260 or GRMZM2G005365 or GRMZM2G022206 or GRMZM2G005365 or GRMZM2G024910 or GRMZM2G005365 or GRMZM2G161545 or GRMZM2G005365 or GRMZM2G019971 or GRMZM2G005365 or GRMZM2G143210 or GRMZM2G005365 or GRMZM2G468717 or GRMZM2G005365 or GRMZM2G041561 or GRMZM2G005365 or GRMZM2G111818 or GRMZM2G005365 or GRMZM2G057441 or GRMZM2G005365 or GRMZM2G055643 or GRMZM2G005365 or GRMZM2G028183 or GRMZM2G005365 or GRMZM2G341271 or GRMZM2G005365 or GRMZM2G053764 or GRMZM2G005365 or GRMZM2G034622 or GRMZM2G005365 or GRMZM2G075104 or GRMZM2G005365 or GRMZM2G030805 or GRMZM2G461586 or GRMZM2G312110 or GRMZM2G461586 or GRMZM2G101852 or GRMZM2G461586 or GRMZM2G124915 or GRMZM2G461586 or GRMZM2G051101 or GRMZM2G461586 or GRMZM2G309063 or GRMZM2G461586 or GRMZM2G146354 or GRMZM2G461586 or GRMZM2G324540 or GRMZM2G461586 or GRMZM2G037698 or GRMZM2G461586 or GRMZM2G149108 or GRMZM2G461586 or GRMZM2G126795 or GRMZM2G461586 or GRMZM2G061624 or GRMZM2G461586 or GRMZM2G135337 or GRMZM2G461586 or GRMZM2G163398 or GRMZM2G461586 or GRMZM2G063931 or GRMZM2G461586 or GRMZM2G070047 or GRMZM2G461586 or GRMZM2G312693 or GRMZM2G461586 or GRMZM2G153924 or GRMZM2G461586 or GRMZM2G103216 or GRMZM2G461586 or GRMZM2G177276 or GRMZM2G461586 or GRMZM2G116919 or GRMZM2G461586 or GRMZM2G453855 or GRMZM2G461586 or GRMZM2G134176 or GRMZM2G461586 or GRMZM2G115828 or GRMZM2G461586 or GRMZM2G015287 or GRMZM2G461586 or GRMZM2G007122 or GRMZM2G461586 or GRMZM2G086088 or GRMZM2G461586 or AC209755.3_FG003 or GRMZM2G461586 or GRMZM2G074479 or GRMZM2G461586 or GRMZM2G007260 or GRMZM2G461586 or GRMZM2G022206 or GRMZM2G461586 or GRMZM2G024910 or GRMZM2G461586 or GRMZM2G161545 or GRMZM2G461586 or GRMZM2G019971 or GRMZM2G461586 or GRMZM2G143210 or GRMZM2G461586 or GRMZM2G468717 or GRMZM2G461586 or GRMZM2G041561 or GRMZM2G461586 or GRMZM2G111818 or GRMZM2G461586 or GRMZM2G057441 or GRMZM2G461586 or GRMZM2G055643 or GRMZM2G461586 or GRMZM2G028183 or GRMZM2G461586 or GRMZM2G341271 or GRMZM2G461586 or GRMZM2G053764 or GRMZM2G461586 or GRMZM2G034622 or GRMZM2G461586 or GRMZM2G075104 or GRMZM2G461586 or GRMZM2G030805 or GRMZM2G312110 or GRMZM2G101852 or GRMZM2G312110 or GRMZM2G124915 or GRMZM2G312110 or GRMZM2G051101 or GRMZM2G312110 or GRMZM2G309063 or GRMZM2G312110 or GRMZM2G146354 or GRMZM2G312110 or GRMZM2G324540 or GRMZM2G312110 or GRMZM2G037698 or GRMZM2G312110 or GRMZM2G149108 or GRMZM2G312110 or GRMZM2G126795 or GRMZM2G312110 or GRMZM2G061624 or GRMZM2G312110 or GRMZM2G135337 or GRMZM2G312110 or GRMZM2G163398 or GRMZM2G312110 or GRMZM2G063931 or GRMZM2G312110 or GRMZM2G070047 or GRMZM2G312110 or GRMZM2G312693 or GRMZM2G312110 or GRMZM2G153924 or GRMZM2G312110 or GRMZM2G103216 or GRMZM2G312110 or GRMZM2G177276 or GRMZM2G312110 or GRMZM2G116919 or GRMZM2G312110 or GRMZM2G453855 or GRMZM2G312110 or GRMZM2G134176 or GRMZM2G312110 or GRMZM2G115828 or GRMZM2G312110 or GRMZM2G015287 or GRMZM2G312110 or GRMZM2G007122 or GRMZM2G312110 or GRMZM2G086088 or GRMZM2G312110 or AC209755.3_FG003 or GRMZM2G312110 or GRMZM2G074479 or GRMZM2G312110 or GRMZM2G007260 or GRMZM2G312110 or GRMZM2G022206 or GRMZM2G312110 or GRMZM2G024910 or GRMZM2G312110 or GRMZM2G161545 or GRMZM2G312110 or GRMZM2G019971 or GRMZM2G312110 or GRMZM2G143210 or GRMZM2G312110 or GRMZM2G468717 or GRMZM2G312110 or GRMZM2G041561 or GRMZM2G312110 or GRMZM2G111818 or GRMZM2G312110 or GRMZM2G057441 or GRMZM2G312110 or GRMZM2G055643 or GRMZM2G312110 or GRMZM2G028183 or GRMZM2G312110 or GRMZM2G341271 or GRMZM2G312110 or GRMZM2G053764 or GRMZM2G312110 or GRMZM2G034622 or GRMZM2G312110 or GRMZM2G075104 or GRMZM2G312110 or GRMZM2G030805 or GRMZM2G101852 or GRMZM2G124915 or GRMZM2G101852 or GRMZM2G051101 or GRMZM2G101852 or GRMZM2G309063 or GRMZM2G101852 or GRMZM2G146354 or GRMZM2G101852 or GRMZM2G324540 or GRMZM2G101852 or GRMZM2G037698 or GRMZM2G101852 or GRMZM2G149108 or GRMZM2G101852 or GRMZM2G126795 or GRMZM2G101852 or GRMZM2G061624 or GRMZM2G101852 or GRMZM2G135337 or GRMZM2G101852 or GRMZM2G163398 or GRMZM2G101852 or GRMZM2G063931 or GRMZM2G101852 or GRMZM2G070047 or GRMZM2G101852 or GRMZM2G312693 or GRMZM2G101852 or GRMZM2G153924 or GRMZM2G101852 or GRMZM2G103216 or GRMZM2G101852 or GRMZM2G177276 or GRMZM2G101852 or GRMZM2G116919 or GRMZM2G101852 or GRMZM2G453855 or GRMZM2G101852 or GRMZM2G134176 or GRMZM2G101852 or GRMZM2G115828 or GRMZM2G101852 or GRMZM2G015287 or GRMZM2G101852 or GRMZM2G007122 or GRMZM2G101852 or GRMZM2G086088 or GRMZM2G101852 or AC209755.3_FG003 or GRMZM2G101852 or GRMZM2G074479 or GRMZM2G101852 or GRMZM2G007260 or GRMZM2G101852 or GRMZM2G022206 or GRMZM2G101852 or GRMZM2G024910 or GRMZM2G101852 or GRMZM2G161545 or GRMZM2G101852 or GRMZM2G019971 or GRMZM2G101852 or GRMZM2G143210 or GRMZM2G101852 or GRMZM2G468717 or GRMZM2G101852 or GRMZM2G041561 or GRMZM2G101852 or GRMZM2G111818 or GRMZM2G101852 or GRMZM2G057441 or GRMZM2G101852 or GRMZM2G055643 or GRMZM2G101852 or GRMZM2G028183 or GRMZM2G101852 or GRMZM2G341271 or GRMZM2G101852 or GRMZM2G053764 or GRMZM2G101852 or GRMZM2G034622 or GRMZM2G101852 or GRMZM2G075104 or GRMZM2G101852 or GRMZM2G030805 or GRMZM2G124915 or GRMZM2G051101 or GRMZM2G124915 or GRMZM2G309063 or GRMZM2G124915 or GRMZM2G146354 or GRMZM2G124915 or GRMZM2G324540 or GRMZM2G124915 or GRMZM2G037698 or GRMZM2G124915 or GRMZM2G149108 or GRMZM2G124915 or GRMZM2G126795 or GRMZM2G124915 or GRMZM2G061624 or GRMZM2G124915 or GRMZM2G135337 or GRMZM2G124915 or GRMZM2G163398 or GRMZM2G124915 or GRMZM2G063931 or GRMZM2G124915 or GRMZM2G070047 or GRMZM2G124915 or GRMZM2G312693 or GRMZM2G124915 or GRMZM2G153924 or GRMZM2G124915 or GRMZM2G103216 or GRMZM2G124915 or GRMZM2G177276 or GRMZM2G124915 or GRMZM2G116919 or GRMZM2G124915 or GRMZM2G453855 or GRMZM2G124915 or GRMZM2G134176 or GRMZM2G124915 or GRMZM2G115828 or GRMZM2G124915 or GRMZM2G015287 or GRMZM2G124915 or GRMZM2G007122 or GRMZM2G124915 or GRMZM2G086088 or GRMZM2G124915 or AC209755.3_FG003 or GRMZM2G124915 or GRMZM2G074479 or GRMZM2G124915 or GRMZM2G007260 or GRMZM2G124915 or GRMZM2G022206 or GRMZM2G124915 or GRMZM2G024910 or GRMZM2G124915 or GRMZM2G161545 or GRMZM2G124915 or GRMZM2G019971 or GRMZM2G124915 or GRMZM2G143210 or GRMZM2G124915 or GRMZM2G468717 or GRMZM2G124915 or GRMZM2G041561 or GRMZM2G124915 or GRMZM2G111818 or GRMZM2G124915 or GRMZM2G057441 or GRMZM2G124915 or GRMZM2G055643 or GRMZM2G124915 or GRMZM2G028183 or GRMZM2G124915 or GRMZM2G341271 or GRMZM2G124915 or GRMZM2G053764 or GRMZM2G124915 or GRMZM2G034622 or GRMZM2G124915 or GRMZM2G075104 or GRMZM2G124915 or GRMZM2G030805 or GRMZM2G051101 or GRMZM2G309063 or GRMZM2G051101 or GRMZM2G146354 or GRMZM2G051101 or GRMZM2G324540 or GRMZM2G051101 or GRMZM2G037698 or GRMZM2G051101 or GRMZM2G149108 or GRMZM2G051101 or GRMZM2G126795 or GRMZM2G051101 or GRMZM2G061624 or GRMZM2G051101 or GRMZM2G135337 or GRMZM2G051101 or GRMZM2G163398 or GRMZM2G051101 or GRMZM2G063931 or GRMZM2G051101 or GRMZM2G070047 or GRMZM2G051101 or GRMZM2G312693 or GRMZM2G051101 or GRMZM2G153924 or GRMZM2G051101 or GRMZM2G103216 or GRMZM2G051101 or GRMZM2G177276 or GRMZM2G051101 or GRMZM2G116919 or GRMZM2G051101 or GRMZM2G453855 or GRMZM2G051101 or GRMZM2G134176 or GRMZM2G051101 or GRMZM2G115828 or GRMZM2G051101 or GRMZM2G015287 or GRMZM2G051101 or GRMZM2G007122 or GRMZM2G051101 or GRMZM2G086088 or GRMZM2G051101 or AC209755.3_FG003 or GRMZM2G051101 or GRMZM2G074479 or GRMZM2G051101 or GRMZM2G007260 or GRMZM2G051101 or GRMZM2G022206 or GRMZM2G051101 or GRMZM2G024910 or GRMZM2G051101 or GRMZM2G161545 or GRMZM2G051101 or GRMZM2G019971 or GRMZM2G051101 or GRMZM2G143210 or GRMZM2G051101 or GRMZM2G468717 or GRMZM2G051101 or GRMZM2G041561 or GRMZM2G051101 or GRMZM2G111818 or GRMZM2G051101 or GRMZM2G057441 or GRMZM2G051101 or GRMZM2G055643 or GRMZM2G051101 or GRMZM2G028183 or GRMZM2G051101 or GRMZM2G341271 or GRMZM2G051101 or GRMZM2G053764 or GRMZM2G051101 or GRMZM2G034622 or GRMZM2G051101 or GRMZM2G075104 or GRMZM2G051101 or GRMZM2G030805 or GRMZM2G309063 or GRMZM2G146354 or GRMZM2G309063 or GRMZM2G324540 or GRMZM2G309063 or GRMZM2G037698 or GRMZM2G309063 or GRMZM2G149108 or GRMZM2G309063 or GRMZM2G126795 or GRMZM2G309063 or GRMZM2G061624 or GRMZM2G309063 or GRMZM2G135337 or GRMZM2G309063 or GRMZM2G163398 or GRMZM2G309063 or GRMZM2G063931 or GRMZM2G309063 or GRMZM2G070047 or GRMZM2G309063 or GRMZM2G312693 or GRMZM2G309063 or GRMZM2G153924 or GRMZM2G309063 or GRMZM2G103216 or GRMZM2G309063 or GRMZM2G177276 or GRMZM2G309063 or GRMZM2G116919 or GRMZM2G309063 or GRMZM2G453855 or GRMZM2G309063 or GRMZM2G134176 or GRMZM2G309063 or GRMZM2G115828 or GRMZM2G309063 or GRMZM2G015287 or GRMZM2G309063 or GRMZM2G007122 or GRMZM2G309063 or GRMZM2G086088 or GRMZM2G309063 or AC209755.3_FG003 or GRMZM2G309063 or GRMZM2G074479 or GRMZM2G309063 or GRMZM2G007260 or GRMZM2G309063 or GRMZM2G022206 or GRMZM2G309063 or GRMZM2G024910 or GRMZM2G309063 or GRMZM2G161545 or GRMZM2G309063 or GRMZM2G019971 or GRMZM2G309063 or GRMZM2G143210 or GRMZM2G309063 or GRMZM2G468717 or GRMZM2G309063 or GRMZM2G041561 or GRMZM2G309063 or GRMZM2G111818 or GRMZM2G309063 or GRMZM2G057441 or GRMZM2G309063 or GRMZM2G055643 or GRMZM2G309063 or GRMZM2G028183 or GRMZM2G309063 or GRMZM2G341271 or GRMZM2G309063 or GRMZM2G053764 or GRMZM2G309063 or GRMZM2G034622 or GRMZM2G309063 or GRMZM2G075104 or GRMZM2G309063 or GRMZM2G030805 or GRMZM2G146354 or GRMZM2G324540 or GRMZM2G146354 or GRMZM2G037698 or GRMZM2G146354 or GRMZM2G149108 or GRMZM2G146354 or GRMZM2G126795 or GRMZM2G146354 or GRMZM2G061624 or GRMZM2G146354 or GRMZM2G135337 or GRMZM2G146354 or GRMZM2G163398 or GRMZM2G146354 or GRMZM2G063931 or GRMZM2G146354 or GRMZM2G070047 or GRMZM2G146354 or GRMZM2G312693 or GRMZM2G146354 or GRMZM2G153924 or GRMZM2G146354 or GRMZM2G103216 or GRMZM2G146354 or GRMZM2G177276 or GRMZM2G146354 or GRMZM2G116919 or GRMZM2G146354 or GRMZM2G453855 or GRMZM2G146354 or GRMZM2G134176 or GRMZM2G146354 or GRMZM2G115828 or GRMZM2G146354 or GRMZM2G015287 or GRMZM2G146354 or GRMZM2G007122 or GRMZM2G146354 or GRMZM2G086088 or GRMZM2G146354 or AC209755.3_FG003 or GRMZM2G146354 or GRMZM2G074479 or GRMZM2G146354 or GRMZM2G007260 or GRMZM2G146354 or GRMZM2G022206 or GRMZM2G146354 or GRMZM2G024910 or GRMZM2G146354 or GRMZM2G161545 or GRMZM2G146354 or GRMZM2G019971 or GRMZM2G146354 or GRMZM2G143210 or GRMZM2G146354 or GRMZM2G468717 or GRMZM2G146354 or GRMZM2G041561 or GRMZM2G146354 or GRMZM2G111818 or GRMZM2G146354 or GRMZM2G057441 or GRMZM2G146354 or GRMZM2G055643 or GRMZM2G146354 or GRMZM2G028183 or GRMZM2G146354 or GRMZM2G341271 or GRMZM2G146354 or GRMZM2G053764 or GRMZM2G146354 or GRMZM2G034622 or GRMZM2G146354 or GRMZM2G075104 or GRMZM2G146354 or GRMZM2G030805 or GRMZM2G324540 or GRMZM2G037698 or GRMZM2G324540 or GRMZM2G149108 or GRMZM2G324540 or GRMZM2G126795 or GRMZM2G324540 or GRMZM2G061624 or GRMZM2G324540 or GRMZM2G135337 or GRMZM2G324540 or GRMZM2G163398 or GRMZM2G324540 or GRMZM2G063931 or GRMZM2G324540 or GRMZM2G070047 or GRMZM2G324540 or GRMZM2G312693 or GRMZM2G324540 or GRMZM2G153924 or GRMZM2G324540 or GRMZM2G103216 or GRMZM2G324540 or GRMZM2G177276 or GRMZM2G324540 or GRMZM2G116919 or GRMZM2G324540 or GRMZM2G453855 or GRMZM2G324540 or GRMZM2G134176 or GRMZM2G324540 or GRMZM2G115828 or GRMZM2G324540 or GRMZM2G015287 or GRMZM2G324540 or GRMZM2G007122 or GRMZM2G324540 or GRMZM2G086088 or GRMZM2G324540 or AC209755.3_FG003 or GRMZM2G324540 or GRMZM2G074479 or GRMZM2G324540 or GRMZM2G007260 or GRMZM2G324540 or GRMZM2G022206 or GRMZM2G324540 or GRMZM2G024910 or GRMZM2G324540 or GRMZM2G161545 or GRMZM2G324540 or GRMZM2G019971 or GRMZM2G324540 or GRMZM2G143210 or GRMZM2G324540 or GRMZM2G468717 or GRMZM2G324540 or GRMZM2G041561 or GRMZM2G324540 or GRMZM2G111818 or GRMZM2G324540 or GRMZM2G057441 or GRMZM2G324540 or GRMZM2G055643 or GRMZM2G324540 or GRMZM2G028183 or GRMZM2G324540 or GRMZM2G341271 or GRMZM2G324540 or GRMZM2G053764 or GRMZM2G324540 or GRMZM2G034622 or GRMZM2G324540 or GRMZM2G075104 or GRMZM2G324540 or GRMZM2G030805 or GRMZM2G037698 or GRMZM2G149108 or GRMZM2G037698 or GRMZM2G126795 or GRMZM2G037698 or GRMZM2G061624 or GRMZM2G037698 or GRMZM2G135337 or GRMZM2G037698 or GRMZM2G163398 or GRMZM2G037698 or GRMZM2G063931 or GRMZM2G037698 or GRMZM2G070047 or GRMZM2G037698 or GRMZM2G312693 or GRMZM2G037698 or GRMZM2G153924 or GRMZM2G037698 or GRMZM2G103216 or GRMZM2G037698 or GRMZM2G177276 or GRMZM2G037698 or GRMZM2G116919 or GRMZM2G037698 or GRMZM2G453855 or GRMZM2G037698 or GRMZM2G134176 or GRMZM2G037698 or GRMZM2G115828 or GRMZM2G037698 or GRMZM2G015287 or GRMZM2G037698 or GRMZM2G007122 or GRMZM2G037698 or GRMZM2G086088 or GRMZM2G037698 or AC209755.3_FG003 or GRMZM2G037698 or GRMZM2G074479 or GRMZM2G037698 or GRMZM2G007260 or GRMZM2G037698 or GRMZM2G022206 or GRMZM2G037698 or GRMZM2G024910 or GRMZM2G037698 or GRMZM2G161545 or GRMZM2G037698 or GRMZM2G019971 or GRMZM2G037698 or GRMZM2G143210 or GRMZM2G037698 or GRMZM2G468717 or GRMZM2G037698 or GRMZM2G041561 or GRMZM2G037698 or GRMZM2G111818 or GRMZM2G037698 or GRMZM2G057441 or GRMZM2G037698 or GRMZM2G055643 or GRMZM2G037698 or GRMZM2G028183 or GRMZM2G037698 or GRMZM2G341271 or GRMZM2G037698 or GRMZM2G053764 or GRMZM2G037698 or GRMZM2G034622 or GRMZM2G037698 or GRMZM2G075104 or GRMZM2G037698 or GRMZM2G030805 or GRMZM2G149108 or GRMZM2G126795 or GRMZM2G149108 or GRMZM2G061624 or GRMZM2G149108 or GRMZM2G135337 or GRMZM2G149108 or GRMZM2G163398 or GRMZM2G149108 or GRMZM2G063931 or GRMZM2G149108 or GRMZM2G070047 or GRMZM2G149108 or GRMZM2G312693 or GRMZM2G149108 or GRMZM2G153924 or GRMZM2G149108 or GRMZM2G103216 or GRMZM2G149108 or GRMZM2G177276 or GRMZM2G149108 or GRMZM2G116919 or GRMZM2G149108 or GRMZM2G453855 or GRMZM2G149108 or GRMZM2G134176 or GRMZM2G149108 or GRMZM2G115828 or GRMZM2G149108 or GRMZM2G015287 or GRMZM2G149108 or GRMZM2G007122 or GRMZM2G149108 or GRMZM2G086088 or GRMZM2G149108 or AC209755.3_FG003 or GRMZM2G149108 or GRMZM2G074479 or GRMZM2G149108 or GRMZM2G007260 or GRMZM2G149108 or GRMZM2G022206 or GRMZM2G149108 or GRMZM2G024910 or GRMZM2G149108 or GRMZM2G161545 or GRMZM2G149108 or GRMZM2G019971 or GRMZM2G149108 or GRMZM2G143210 or GRMZM2G149108 or GRMZM2G468717 or GRMZM2G149108 or GRMZM2G041561 or GRMZM2G149108 or GRMZM2G111818 or GRMZM2G149108 or GRMZM2G057441 or GRMZM2G149108 or GRMZM2G055643 or GRMZM2G149108 or GRMZM2G028183 or GRMZM2G149108 or GRMZM2G341271 or GRMZM2G149108 or GRMZM2G053764 or GRMZM2G149108 or GRMZM2G034622 or GRMZM2G149108 or GRMZM2G075104 or GRMZM2G149108 or GRMZM2G030805 or GRMZM2G126795 or GRMZM2G061624 or GRMZM2G126795 or GRMZM2G135337 or GRMZM2G126795 or GRMZM2G163398 or GRMZM2G126795 or GRMZM2G063931 or GRMZM2G126795 or GRMZM2G070047 or GRMZM2G126795 or GRMZM2G312693 or GRMZM2G126795 or GRMZM2G153924 or GRMZM2G126795 or GRMZM2G103216 or GRMZM2G126795 or GRMZM2G177276 or GRMZM2G126795 or GRMZM2G116919 or GRMZM2G126795 or GRMZM2G453855 or GRMZM2G126795 or GRMZM2G134176 or GRMZM2G126795 or GRMZM2G115828 or GRMZM2G126795 or GRMZM2G015287 or GRMZM2G126795 or GRMZM2G007122 or GRMZM2G126795 or GRMZM2G086088 or GRMZM2G126795 or AC209755.3_FG003 or GRMZM2G126795 or GRMZM2G074479 or GRMZM2G126795 or GRMZM2G007260 or GRMZM2G126795 or GRMZM2G022206 or GRMZM2G126795 or GRMZM2G024910 or GRMZM2G126795 or GRMZM2G161545 or GRMZM2G126795 or GRMZM2G019971 or GRMZM2G126795 or GRMZM2G143210 or GRMZM2G126795 or GRMZM2G468717 or GRMZM2G126795 or GRMZM2G041561 or GRMZM2G126795 or GRMZM2G111818 or GRMZM2G126795 or GRMZM2G057441 or GRMZM2G126795 or GRMZM2G055643 or GRMZM2G126795 or GRMZM2G028183 or GRMZM2G126795 or GRMZM2G341271 or GRMZM2G126795 or GRMZM2G053764 or GRMZM2G126795 or GRMZM2G034622 or GRMZM2G126795 or GRMZM2G075104 or GRMZM2G126795 or GRMZM2G030805 or GRMZM2G061624 or GRMZM2G135337 or GRMZM2G061624 or GRMZM2G163398 or GRMZM2G061624 or GRMZM2G063931 or GRMZM2G061624 or GRMZM2G070047 or GRMZM2G061624 or GRMZM2G312693 or GRMZM2G061624 or GRMZM2G153924 or GRMZM2G061624 or GRMZM2G103216 or GRMZM2G061624 or GRMZM2G177276 or GRMZM2G061624 or GRMZM2G116919 or GRMZM2G061624 or GRMZM2G453855 or GRMZM2G061624 or GRMZM2G134176 or GRMZM2G061624 or GRMZM2G115828 or GRMZM2G061624 or GRMZM2G015287 or GRMZM2G061624 or GRMZM2G007122 or GRMZM2G061624 or GRMZM2G086088 or GRMZM2G061624 or AC209755.3_FG003 or GRMZM2G061624 or GRMZM2G074479 or GRMZM2G061624 or GRMZM2G007260 or GRMZM2G061624 or GRMZM2G022206 or GRMZM2G061624 or GRMZM2G024910 or GRMZM2G061624 or GRMZM2G161545 or GRMZM2G061624 or GRMZM2G019971 or GRMZM2G061624 or GRMZM2G143210 or GRMZM2G061624 or GRMZM2G468717 or GRMZM2G061624 or GRMZM2G041561 or GRMZM2G061624 or GRMZM2G111818 or GRMZM2G061624 or GRMZM2G057441 or GRMZM2G061624 or GRMZM2G055643 or GRMZM2G061624 or GRMZM2G028183 or GRMZM2G061624 or GRMZM2G341271 or GRMZM2G061624 or GRMZM2G053764 or GRMZM2G061624 or GRMZM2G034622 or GRMZM2G061624 or GRMZM2G075104 or GRMZM2G061624 or GRMZM2G030805 or GRMZM2G135337 or GRMZM2G163398 or GRMZM2G135337 or GRMZM2G063931 or GRMZM2G135337 or GRMZM2G070047 or GRMZM2G135337 or GRMZM2G312693 or GRMZM2G135337 or GRMZM2G153924 or GRMZM2G135337 or GRMZM2G103216 or GRMZM2G135337 or GRMZM2G177276 or GRMZM2G135337 or GRMZM2G116919 or GRMZM2G135337 or GRMZM2G453855 or GRMZM2G135337 or GRMZM2G134176 or GRMZM2G135337 or GRMZM2G115828 or GRMZM2G135337 or GRMZM2G015287 or GRMZM2G135337 or GRMZM2G007122 or GRMZM2G135337 or GRMZM2G086088 or GRMZM2G135337 or AC209755.3_FG003 or GRMZM2G135337 or GRMZM2G074479 or GRMZM2G135337 or GRMZM2G007260 or GRMZM2G135337 or GRMZM2G022206 or GRMZM2G135337 or GRMZM2G024910 or GRMZM2G135337 or GRMZM2G161545 or GRMZM2G135337 or GRMZM2G019971 or GRMZM2G135337 or GRMZM2G143210 or GRMZM2G135337 or GRMZM2G468717 or GRMZM2G135337 or GRMZM2G041561 or GRMZM2G135337 or GRMZM2G111818 or GRMZM2G135337 or GRMZM2G057441 or GRMZM2G135337 or GRMZM2G055643 or GRMZM2G135337 or GRMZM2G028183 or GRMZM2G135337 or GRMZM2G341271 or GRMZM2G135337 or GRMZM2G053764 or GRMZM2G135337 or GRMZM2G034622 or GRMZM2G135337 or GRMZM2G075104 or GRMZM2G135337 or GRMZM2G030805 or GRMZM2G163398 or GRMZM2G063931 or GRMZM2G163398 or GRMZM2G070047 or GRMZM2G163398 or GRMZM2G312693 or GRMZM2G163398 or GRMZM2G153924 or GRMZM2G163398 or GRMZM2G103216 or GRMZM2G163398 or GRMZM2G177276 or GRMZM2G163398 or GRMZM2G116919 or GRMZM2G163398 or GRMZM2G453855 or GRMZM2G163398 or GRMZM2G134176 or GRMZM2G163398 or GRMZM2G115828 or GRMZM2G163398 or GRMZM2G015287 or GRMZM2G163398 or GRMZM2G007122 or GRMZM2G163398 or GRMZM2G086088 or GRMZM2G163398 or AC209755.3_FG003 or GRMZM2G163398 or GRMZM2G074479 or GRMZM2G163398 or GRMZM2G007260 or GRMZM2G163398 or GRMZM2G022206 or GRMZM2G163398 or GRMZM2G024910 or GRMZM2G163398 or GRMZM2G161545 or GRMZM2G163398 or GRMZM2G019971 or GRMZM2G163398 or GRMZM2G143210 or GRMZM2G163398 or GRMZM2G468717 or GRMZM2G163398 or GRMZM2G041561 or GRMZM2G163398 or GRMZM2G111818 or GRMZM2G163398 or GRMZM2G057441 or GRMZM2G163398 or GRMZM2G055643 or GRMZM2G163398 or GRMZM2G028183 or GRMZM2G163398 or GRMZM2G341271 or GRMZM2G163398 or GRMZM2G053764 or GRMZM2G163398 or GRMZM2G034622 or GRMZM2G163398 or GRMZM2G075104 or GRMZM2G163398 or GRMZM2G030805 or GRMZM2G063931 or GRMZM2G070047 or GRMZM2G063931 or GRMZM2G312693 or GRMZM2G063931 or GRMZM2G153924 or GRMZM2G063931 or GRMZM2G103216 or GRMZM2G063931 or GRMZM2G177276 or GRMZM2G063931 or GRMZM2G116919 or GRMZM2G063931 or GRMZM2G453855 or GRMZM2G063931 or GRMZM2G134176 or GRMZM2G063931 or GRMZM2G115828 or GRMZM2G063931 or GRMZM2G015287 or GRMZM2G063931 or GRMZM2G007122 or GRMZM2G063931 or GRMZM2G086088 or GRMZM2G063931 or AC209755.3_FG003 or GRMZM2G063931 or GRMZM2G074479 or GRMZM2G063931 or GRMZM2G007260 or GRMZM2G063931 or GRMZM2G022206 or GRMZM2G063931 or GRMZM2G024910 or GRMZM2G063931 or GRMZM2G161545 or GRMZM2G063931 or GRMZM2G019971 or GRMZM2G063931 or GRMZM2G143210 or GRMZM2G063931 or GRMZM2G468717 or GRMZM2G063931 or GRMZM2G041561 or GRMZM2G063931 or GRMZM2G111818 or GRMZM2G063931 or GRMZM2G057441 or GRMZM2G063931 or GRMZM2G055643 or GRMZM2G063931 or GRMZM2G028183 or GRMZM2G063931 or GRMZM2G341271 or GRMZM2G063931 or GRMZM2G053764 or GRMZM2G063931 or GRMZM2G034622 or GRMZM2G063931 or GRMZM2G075104 or GRMZM2G063931 or GRMZM2G030805 or GRMZM2G070047 or GRMZM2G312693 or GRMZM2G070047 or GRMZM2G153924 or GRMZM2G070047 or GRMZM2G103216 or GRMZM2G070047 or GRMZM2G177276 or GRMZM2G070047 or GRMZM2G116919 or GRMZM2G070047 or GRMZM2G453855 or GRMZM2G070047 or GRMZM2G134176 or GRMZM2G070047 or GRMZM2G115828 or GRMZM2G070047 or GRMZM2G015287 or GRMZM2G070047 or GRMZM2G007122 or GRMZM2G070047 or GRMZM2G086088 or GRMZM2G070047 or AC209755.3_FG003 or GRMZM2G070047 or GRMZM2G074479 or GRMZM2G070047 or GRMZM2G007260 or GRMZM2G070047 or GRMZM2G022206 or GRMZM2G070047 or GRMZM2G024910 or GRMZM2G070047 or GRMZM2G161545 or GRMZM2G070047 or GRMZM2G019971 or GRMZM2G070047 or GRMZM2G143210 or GRMZM2G070047 or GRMZM2G468717 or GRMZM2G070047 or GRMZM2G041561 or GRMZM2G070047 or GRMZM2G111818 or GRMZM2G070047 or GRMZM2G057441 or GRMZM2G070047 or GRMZM2G055643 or GRMZM2G070047 or GRMZM2G028183 or GRMZM2G070047 or GRMZM2G341271 or GRMZM2G070047 or GRMZM2G053764 or GRMZM2G070047 or GRMZM2G034622 or GRMZM2G070047 or GRMZM2G075104 or GRMZM2G070047 or GRMZM2G030805 or GRMZM2G312693 or GRMZM2G153924 or GRMZM2G312693 or GRMZM2G103216 or GRMZM2G312693 or GRMZM2G177276 or GRMZM2G312693 or GRMZM2G116919 or GRMZM2G312693 or GRMZM2G453855 or GRMZM2G312693 or GRMZM2G134176 or GRMZM2G312693 or GRMZM2G115828 or GRMZM2G312693 or GRMZM2G015287 or GRMZM2G312693 or GRMZM2G007122 or GRMZM2G312693 or GRMZM2G086088 or GRMZM2G312693 or AC209755.3_FG003 or GRMZM2G312693 or GRMZM2G074479 or GRMZM2G312693 or GRMZM2G007260 or GRMZM2G312693 or GRMZM2G022206 or GRMZM2G312693 or GRMZM2G024910 or GRMZM2G312693 or GRMZM2G161545 or GRMZM2G312693 or GRMZM2G019971 or GRMZM2G312693 or GRMZM2G143210 or GRMZM2G312693 or GRMZM2G468717 or GRMZM2G312693 or GRMZM2G041561 or GRMZM2G312693 or GRMZM2G111818 or GRMZM2G312693 or GRMZM2G057441 or GRMZM2G312693 or GRMZM2G055643 or GRMZM2G312693 or GRMZM2G028183 or GRMZM2G312693 or GRMZM2G341271 or GRMZM2G312693 or GRMZM2G053764 or GRMZM2G312693 or GRMZM2G034622 or GRMZM2G312693 or GRMZM2G075104 or GRMZM2G312693 or GRMZM2G030805 or GRMZM2G153924 or GRMZM2G103216 or GRMZM2G153924 or GRMZM2G177276 or GRMZM2G153924 or GRMZM2G116919 or GRMZM2G153924 or GRMZM2G453855 or GRMZM2G153924 or GRMZM2G134176 or GRMZM2G153924 or GRMZM2G115828 or GRMZM2G153924 or GRMZM2G015287 or GRMZM2G153924 or GRMZM2G007122 or GRMZM2G153924 or GRMZM2G086088 or GRMZM2G153924 or AC209755.3_FG003 or GRMZM2G153924 or GRMZM2G074479 or GRMZM2G153924 or GRMZM2G007260 or GRMZM2G153924 or GRMZM2G022206 or GRMZM2G153924 or GRMZM2G024910 or GRMZM2G153924 or GRMZM2G161545 or GRMZM2G153924 or GRMZM2G019971 or GRMZM2G153924 or GRMZM2G143210 or GRMZM2G153924 or GRMZM2G468717 or GRMZM2G153924 or GRMZM2G041561 or GRMZM2G153924 or GRMZM2G111818 or GRMZM2G153924 or GRMZM2G057441 or GRMZM2G153924 or GRMZM2G055643 or GRMZM2G153924 or GRMZM2G028183 or GRMZM2G153924 or GRMZM2G341271 or GRMZM2G153924 or GRMZM2G053764 or GRMZM2G153924 or GRMZM2G034622 or GRMZM2G153924 or GRMZM2G075104 or GRMZM2G153924 or GRMZM2G030805 or GRMZM2G103216 or GRMZM2G177276 or GRMZM2G103216 or GRMZM2G116919 or GRMZM2G103216 or GRMZM2G453855 or GRMZM2G103216 or GRMZM2G134176 or GRMZM2G103216 or GRMZM2G115828 or GRMZM2G103216 or GRMZM2G015287 or GRMZM2G103216 or GRMZM2G007122 or GRMZM2G103216 or GRMZM2G086088 or GRMZM2G103216 or AC209755.3_FG003 or GRMZM2G103216 or GRMZM2G074479 or GRMZM2G103216 or GRMZM2G007260 or GRMZM2G103216 or GRMZM2G022206 or GRMZM2G103216 or GRMZM2G024910 or GRMZM2G103216 or GRMZM2G161545 or GRMZM2G103216 or GRMZM2G019971 or GRMZM2G103216 or GRMZM2G143210 or GRMZM2G103216 or GRMZM2G468717 or GRMZM2G103216 or GRMZM2G041561 or GRMZM2G103216 or GRMZM2G111818 or GRMZM2G103216 or GRMZM2G057441 or GRMZM2G103216 or GRMZM2G055643 or GRMZM2G103216 or GRMZM2G028183 or GRMZM2G103216 or GRMZM2G341271 or GRMZM2G103216 or GRMZM2G053764 or GRMZM2G103216 or GRMZM2G034622 or GRMZM2G103216 or GRMZM2G075104 or GRMZM2G103216 or GRMZM2G030805 or GRMZM2G177276 or GRMZM2G116919 or GRMZM2G177276 or GRMZM2G453855 or GRMZM2G177276 or GRMZM2G134176 or GRMZM2G177276 or GRMZM2G115828 or GRMZM2G177276 or GRMZM2G015287 or GRMZM2G177276 or GRMZM2G007122 or GRMZM2G177276 or GRMZM2G086088 or GRMZM2G177276 or AC209755.3_FG003 or GRMZM2G177276 or GRMZM2G074479 or GRMZM2G177276 or GRMZM2G007260 or GRMZM2G177276 or GRMZM2G022206 or GRMZM2G177276 or GRMZM2G024910 or GRMZM2G177276 or GRMZM2G161545 or GRMZM2G177276 or GRMZM2G019971 or GRMZM2G177276 or GRMZM2G143210 or GRMZM2G177276 or GRMZM2G468717 or GRMZM2G177276 or GRMZM2G041561 or GRMZM2G177276 or GRMZM2G111818 or GRMZM2G177276 or GRMZM2G057441 or GRMZM2G177276 or GRMZM2G055643 or GRMZM2G177276 or GRMZM2G028183 or GRMZM2G177276 or GRMZM2G341271 or GRMZM2G177276 or GRMZM2G053764 or GRMZM2G177276 or GRMZM2G034622 or GRMZM2G177276 or GRMZM2G075104 or GRMZM2G177276 or GRMZM2G030805 or GRMZM2G116919 or GRMZM2G453855 or GRMZM2G116919 or GRMZM2G134176 or GRMZM2G116919 or GRMZM2G115828 or GRMZM2G116919 or GRMZM2G015287 or GRMZM2G116919 or GRMZM2G007122 or GRMZM2G116919 or GRMZM2G086088 or GRMZM2G116919 or AC209755.3_FG003 or GRMZM2G116919 or GRMZM2G074479 or GRMZM2G116919 or GRMZM2G007260 or GRMZM2G116919 or GRMZM2G022206 or GRMZM2G116919 or GRMZM2G024910 or GRMZM2G116919 or GRMZM2G161545 or GRMZM2G116919 or GRMZM2G019971 or GRMZM2G116919 or GRMZM2G143210 or GRMZM2G116919 or GRMZM2G468717 or GRMZM2G116919 or GRMZM2G041561 or GRMZM2G116919 or GRMZM2G111818 or GRMZM2G116919 or GRMZM2G057441 or GRMZM2G116919 or GRMZM2G055643 or GRMZM2G116919 or GRMZM2G028183 or GRMZM2G116919 or GRMZM2G341271 or GRMZM2G116919 or GRMZM2G053764 or GRMZM2G116919 or GRMZM2G034622 or GRMZM2G116919 or GRMZM2G075104 or GRMZM2G116919 or

(continued) GRMZM2G030805 or GRMZM2G453855 or GRMZM2G134176 or GRMZM2G453855 or GRMZM2G115828 or GRMZM2G453855 or GRMZM2G015287 or GRMZM2G453855 or GRMZM2G007122 or GRMZM2G453855 or GRMZM2G086088 or GRMZM2G453855 or AC209755.3_FG003 or GRMZM2G453855 or GRMZM2G074479 or GRMZM2G453855 or GRMZM2G007260 or GRMZM2G453855 or GRMZM2G022206 or GRMZM2G453855 or GRMZM2G024910 or GRMZM2G453855 or GRMZM2G161545 or GRMZM2G453855 or GRMZM2G019971 or GRMZM2G453855 or GRMZM2G143210 or GRMZM2G453855 or GRMZM2G468717 or GRMZM2G453855 or GRMZM2G041561 or GRMZM2G453855 or GRMZM2G111818 or GRMZM2G453855 or GRMZM2G057441 or GRMZM2G453855 or GRMZM2G055643 or GRMZM2G453855 or GRMZM2G028183 or GRMZM2G453855 or GRMZM2G341271 or GRMZM2G453855 or GRMZM2G053764 or GRMZM2G453855 or GRMZM2G034622 or GRMZM2G453855 or GRMZM2G075104 or GRMZM2G453855 or GRMZM2G030805 or GRMZM2G134176 or GRMZM2G115828 or GRMZM2G134176 or GRMZM2G015287 or GRMZM2G134176 or GRMZM2G007122 or GRMZM2G134176 or GRMZM2G086088 or GRMZM2G134176 or AC209755.3_FG003 or GRMZM2G134176 or GRMZM2G074479 or GRMZM2G134176 or GRMZM2G007260 or GRMZM2G134176

1751. MR00379[c]
   Dsrefh-Complexes + Perthiols ⇌ Dsrefh-Persulfides + Thiols  (cytosol)

1752. MR00380[c]
   Dsrc-Sulfur-Carrier-Proteins + Dsrefh-Persulfides ⇌ Dsrc-Persulfides + Dsrefh-Complexes  (cytosol)

1753. MR00363[c]
   Dsrc-Persulfides ⇌ Dsrc-Disulfide-Form + Hydrogen Sulfide  (cytosol)

1754. MR00218[c]
   Quinones + Hydrogen Sulfide ⇌ Reduced-Quinones + Intracellular-Sulfur  (cytosol)